A KEGG organism pathway
Organism: Enterobacter sp. HK169 (Prokaryotes > Bacteria > Enterobacteria > Enterobacter)
Projected from a reference pathway through KEGG orthologs, so not all of it need apply to this organism.
Only part of this genome's gene assignments is listed here.

[Reaction sequence 1 (genes listed for only part of it)]
1. L-Glutamate => L-Glutamyl-tRNA(Glu). tRNA(Glu) + L-Glutamate + ATP <=> L-Glutamyl-tRNA(Glu) + Diphosphate + AMP (R05578, EC 6.1.1.17). Catalysed by glutamyl-tRNA synthetase: gltX (EnteroDNA1_01550).
2. L-Glutamyl-tRNA(Glu) => (S)-4-Amino-5-oxopentanoate. L-Glutamyl-tRNA(Glu) + NADPH + H+ <=> (S)-4-Amino-5-oxopentanoate + tRNA(Glu) + NADP+ (R04109, EC 1.2.1.70). Catalysed by glutamyl-tRNA reductase: hemA (EnteroDNA1_00971).
3. (S)-4-Amino-5-oxopentanoate => 5-Aminolevulinate. Reaction R02272.
4. 5-Aminolevulinate => Porphobilinogen. 2 5-Aminolevulinate <=> Porphobilinogen + 2 H2O (R00036, EC 4.2.1.24). Catalysed by porphobilinogen synthase: hemB (EnteroDNA1_03671).
5. Porphobilinogen => Hydroxymethylbilane. 4 Porphobilinogen + H2O <=> Hydroxymethylbilane + 4 Ammonia (R00084, EC 2.5.1.61). Catalysed by hydroxymethylbilane synthase: hemC (EnteroDNA1_02596).
6. Hydroxymethylbilane => Uroporphyrinogen III. Hydroxymethylbilane <=> Uroporphyrinogen III + H2O (R03165, EC 4.2.1.75). Catalysed by uroporphyrinogen-III synthase: hemD (EnteroDNA1_02597).
7. Uroporphyrinogen III => Coproporphyrinogen III. Uroporphyrinogen III <=> Coproporphyrinogen III + 4 CO2 (R03197, EC 4.1.1.37). Catalysed by uroporphyrinogen decarboxylase: hemE (EnteroDNA1_02995).
8. Coproporphyrinogen III => Protoporphyrinogen IX. Coproporphyrinogen III + Oxygen <=> Protoporphyrinogen IX + 2 CO2 + 2 H2O (R03220, EC 1.3.3.3). Catalysed by coproporphyrinogen III oxidase: hemF (EnteroDNA1_01576). Alternatively: Coproporphyrinogen III + 2 S-Adenosyl-L-methionine <=> Protoporphyrinogen IX + 2 CO2 + 2 L-Methionine + 2 5'-Deoxyadenosine (R06895, EC 1.3.98.3). Catalysed by oxygen-independent coproporphyrinogen III oxidase: hemN_2 (EnteroDNA1_02723).
9. Protoporphyrinogen IX => Protoporphyrin. Protoporphyrinogen IX + 3 Quinone <=> Protoporphyrin + 3 Hydroquinone (R09489, EC 1.3.5.3). Catalysed by menaquinone-dependent protoporphyrinogen oxidase: hemG (EnteroDNA1_02558).
10. Protoporphyrin => Heme. Protoporphyrin + Fe2+ <=> Heme + 2 H+ (R00310, EC 4.98.1.1). Catalysed by protoporphyrin/coproporphyrin ferrochelatase: hemH (EnteroDNA1_03787).

[Reaction sequence 2 (genes listed for only part of it)]
1. Sulfur-carrier protein => Adenylyl-[sulfur-carrier protein]. Sulfur-carrier protein + ATP <=> Adenylyl-[sulfur-carrier protein] + Diphosphate (R07459, EC 2.7.7.73). Catalysed by sulfur carrier protein ThiS adenylyltransferase: thiF (EnteroDNA1_02990).
2. Adenylyl-[sulfur-carrier protein] => Thiocarboxy-[sulfur-carrier protein]. [Enzyme]-S-sulfanylcysteine + Adenylyl-[sulfur-carrier protein] + Reduced acceptor <=> AMP + Thiocarboxy-[sulfur-carrier protein] + [Enzyme]-cysteine + Acceptor (R07461, EC 2.8.1.4). Catalysed by tRNA uracil 4-sulfurtransferase: thiI (EnteroDNA1_03724).
3. New starting compound: L-Tyrosine => Iminoglycine. L-Tyrosine + S-Adenosyl-L-methionine + Reduced acceptor <=> Iminoglycine + 4-Cresol + 5'-Deoxyadenosine + L-Methionine + Acceptor (R10246, EC 4.1.99.19). Catalysed by 2-iminoacetate synthase: thiH (EnteroDNA1_02987).
4. 1-Deoxy-D-xylulose 5-phosphate + Iminoglycine + Thiocarboxy-[sulfur-carrier protein] => 2-[(2R,5Z)-2-Carboxy-4-methylthiazol-5(2H)-ylidene]ethyl phosphate. 1-Deoxy-D-xylulose 5-phosphate + Iminoglycine + Thiocarboxy-[sulfur-carrier protein] <=> 2-[(2R,5Z)-2-Carboxy-4-methylthiazol-5(2H)-ylidene]ethyl phosphate + Sulfur-carrier protein + 2 H2O (R10247, EC 2.8.1.10). Catalysed by thiazole synthase: thiG (EnteroDNA1_02988).
5. 2-[(2R,5Z)-2-Carboxy-4-methylthiazol-5(2H)-ylidene]ethyl phosphate => 2-(2-Carboxy-4-methylthiazol-5-yl)ethyl phosphate. Reaction R09977.
6. New starting compound: Aminoimidazole ribotide => 4-Amino-2-methyl-5-(phosphooxymethyl)pyrimidine. Aminoimidazole ribotide + S-Adenosyl-L-methionine <=> 4-Amino-2-methyl-5-(phosphooxymethyl)pyrimidine + 5'-Deoxyadenosine + L-Methionine + Formate + CO (R03472, EC 4.1.99.17). Catalysed by phosphomethylpyrimidine synthase: thiC (EnteroDNA1_02992).
7. 4-Amino-2-methyl-5-(phosphooxymethyl)pyrimidine => 4-Amino-5-hydroxymethyl-2-methylpyrimidine diphosphate. Reaction R04509.
8. 4-Amino-5-hydroxymethyl-2-methylpyrimidine diphosphate + 2-(2-Carboxy-4-methylthiazol-5-yl)ethyl phosphate => Thiamin monophosphate. 4-Amino-5-hydroxymethyl-2-methylpyrimidine diphosphate + 2-(2-Carboxy-4-methylthiazol-5-yl)ethyl phosphate <=> Thiamin monophosphate + Diphosphate + CO2 (R10712, EC 2.5.1.3). Catalysed by thiamine-phosphate pyrophosphorylase: thiE (EnteroDNA1_02991).
9. Thiamin monophosphate => Thiamin diphosphate. ATP + Thiamin monophosphate <=> ADP + Thiamin diphosphate (R00617, EC 2.7.4.16). Catalysed by thiamine-monophosphate kinase: thiL (EnteroDNA1_03719).

[Reaction sequence 3 (genes listed for only part of it)]
1. Chorismate <=> 4-Hydroxybenzoate. Reaction R01302.
2. 4-Hydroxybenzoate + all-trans-Polyprenyl diphosphate => 4-Hydroxy-3-polyprenylbenzoate. all-trans-Polyprenyl diphosphate + 4-Hydroxybenzoate <=> 4-Hydroxy-3-polyprenylbenzoate + Diphosphate (R05000, EC 2.5.1.39). Catalysed by 4-hydroxybenzoate polyprenyltransferase: ubiA (EnteroDNA1_03032).
3. 4-Hydroxy-3-polyprenylbenzoate => 2-Polyprenylphenol. 2-Polyprenylphenol + CO2 <=> 4-Hydroxy-3-polyprenylbenzoate (R04985, EC 4.1.1.98). Catalysed by flavin prenyltransferase: ubiX (EnteroDNA1_01497).
4. 2-Polyprenylphenol => 2-Polyprenyl-6-hydroxyphenol. 2-Polyprenylphenol + NADPH + H+ + Oxygen <=> 2-Polyprenyl-6-hydroxyphenol + NADP+ + H2O (R08768, EC 1.14.13.240). Catalysed by 2-polyprenylphenol 6-hydroxylase: ubiI (EnteroDNA1_02012).
5. 2-Polyprenyl-6-hydroxyphenol => 2-Polyprenyl-6-methoxyphenol. 2-Polyprenyl-6-hydroxyphenol + S-Adenosyl-L-methionine <=> 2-Polyprenyl-6-methoxyphenol + S-Adenosyl-L-homocysteine (R08769, EC 2.1.1.222). Catalysed by 2-polyprenyl-6-hydroxyphenyl methylase / 3-demethylubiquinone-9 3-methyltransferase: ubiG_1 (EnteroDNA1_01436).
6. 2-Polyprenyl-6-methoxyphenol => 2-Methoxy-6-all-trans-polyprenyl-1,4-benzoquinol. 2-Polyprenyl-6-methoxyphenol + Oxygen <=> 2-Methoxy-6-all-trans-polyprenyl-1,4-benzoquinol + H2O (R12658, EC 1.14.13.-). Catalysed by 2-octaprenyl-6-methoxyphenol hydroxylase: ubiH (EnteroDNA1_02013).
7. 2-Methoxy-6-all-trans-polyprenyl-1,4-benzoquinol => 5-Methoxy-2-methyl-3-(all-trans-polyprenyl)benzene-1,4-diol. Reaction R09737.
8. 5-Methoxy-2-methyl-3-(all-trans-polyprenyl)benzene-1,4-diol => 3-Demethylubiquinol. 5-Methoxy-2-methyl-3-(all-trans-polyprenyl)benzene-1,4-diol + Reduced acceptor + Oxygen <=> 3-Demethylubiquinol + Acceptor + H2O (R12067, EC 1.14.99.60). Catalysed by 3-demethoxyubiquinol 3-hydroxylase: ubiF (EnteroDNA1_03972).
9. 3-Demethylubiquinol => Ubiquinol. S-Adenosyl-L-methionine + 3-Demethylubiquinol <=> S-Adenosyl-L-homocysteine + Ubiquinol (R12657, EC 2.1.1.64). Catalysed by 2-polyprenyl-6-hydroxyphenyl methylase / 3-demethylubiquinone-9 3-methyltransferase: ubiG_1.

[Reaction sequence 4]
1. D-Erythrose 4-phosphate <=> 4-Phospho-D-erythronate. D-Erythrose 4-phosphate + NAD+ + H2O <=> 4-Phospho-D-erythronate + NADH + H+ (R01825, EC 1.2.1.72). Catalysed by D-erythrose 4-phosphate dehydrogenase: epd (EnteroDNA1_02026).
2. 4-Phospho-D-erythronate <=> 2-Oxo-3-hydroxy-4-phosphobutanoate. 4-Phospho-D-erythronate + NAD+ <=> 2-Oxo-3-hydroxy-4-phosphobutanoate + NADH + H+ (R04210, EC 1.1.1.290). Catalysed by erythronate-4-phosphate dehydrogenase: pdxB (EnteroDNA1_01506).
3. 2-Oxo-3-hydroxy-4-phosphobutanoate <=> O-Phospho-4-hydroxy-L-threonine. O-Phospho-4-hydroxy-L-threonine + 2-Oxoglutarate <=> 2-Oxo-3-hydroxy-4-phosphobutanoate + L-Glutamate (R05085, EC 2.6.1.52). Catalysed by phosphoserine aminotransferase: serC (EnteroDNA1_04205).
4. O-Phospho-4-hydroxy-L-threonine => 2-Amino-3-oxo-4-phosphonooxybutyrate. O-Phospho-4-hydroxy-L-threonine + NAD+ <=> 2-Amino-3-oxo-4-phosphonooxybutyrate + NADH + H+ (R05681, EC 1.1.1.262). Catalysed by 4-hydroxythreonine-4-phosphate dehydrogenase: pdxA (EnteroDNA1_03455).
5. 2-Amino-3-oxo-4-phosphonooxybutyrate => 3-Amino-2-oxopropyl phosphate. 2-Amino-3-oxo-4-phosphonooxybutyrate <=> 3-Amino-2-oxopropyl phosphate + CO2 (R07406, EC 1.1.1.262). Catalysed by 4-hydroxythreonine-4-phosphate dehydrogenase: pdxA.
6. 3-Amino-2-oxopropyl phosphate => Pyridoxine phosphate. 3-Amino-2-oxopropyl phosphate + 1-Deoxy-D-xylulose 5-phosphate <=> Pyridoxine phosphate + Orthophosphate + 2 H2O (R05838, EC 2.6.99.2). Catalysed by pyridoxine 5-phosphate synthase: pdxJ (EnteroDNA1_01688).
7. Pyridoxine phosphate => Pyridoxal phosphate. Pyridoxine phosphate + Oxygen <=> Hydrogen peroxide + Pyridoxal phosphate (R00278, EC 1.4.3.5). Catalysed by pyridoxamine 5'-phosphate oxidase: pdxH (EnteroDNA1_00334).

[Reaction sequence 5 (genes listed for only part of it)]
1. Malonyl-[acyl-carrier protein] => Malonyl-[acp] methyl ester. S-Adenosyl-L-methionine + Malonyl-[acyl-carrier protein] <=> S-Adenosyl-L-homocysteine + Malonyl-[acp] methyl ester (R09543, EC 2.1.1.197). Catalysed by malonyl-CoA O-methyltransferase: bioC_2 (EnteroDNA1_04063).
2. Malonyl-[acp] methyl ester => 3-Ketoglutaryl-[acp] methyl ester. Malonyl-[acp] methyl ester + Malonyl-[acyl-carrier protein] <=> 3-Ketoglutaryl-[acp] methyl ester + CO2 + Acyl-carrier protein (R10115, EC 2.3.1.179, 2.3.1.41). Catalysed by 3-oxoacyl-[acyl-carrier-protein] synthase I: fabB (EnteroDNA1_01509), fabF_2 (EnteroDNA1_02495); 3-oxoacyl-[acyl-carrier-protein] synthase II: fabF_1 (EnteroDNA1_00131), fabF_3 (EnteroDNA1_02498).
3. 3-Ketoglutaryl-[acp] methyl ester => 3-Hydroxyglutaryl-[acp] methyl ester. Reaction R10116.
4. 3-Hydroxyglutaryl-[acp] methyl ester => Enoylglutaryl-[acp] methyl ester. Reaction R10117.
5. Enoylglutaryl-[acp] methyl ester => Glutaryl-[acp] methyl ester. Enoylglutaryl-[acp] methyl ester + NADPH + H+ <=> Glutaryl-[acp] methyl ester + NADP+ (R10118, EC 1.3.1.10). Catalysed by enoyl-[acyl-carrier protein] reductase I: fabI (EnteroDNA1_00847).
6. Glutaryl-[acp] methyl ester => 3-Ketopimeloyl-[acp] methyl ester. Glutaryl-[acp] methyl ester + Malonyl-[acyl-carrier protein] <=> 3-Ketopimeloyl-[acp] methyl ester + CO2 + Acyl-carrier protein (R10119, EC 2.3.1.179, 2.3.1.41). Catalysed by 3-oxoacyl-[acyl-carrier-protein] synthase I: fabB, fabF_2; 3-oxoacyl-[acyl-carrier-protein] synthase II: fabF_1, fabF_3.
7. 3-Ketopimeloyl-[acp] methyl ester => 3-Hydroxypimeloyl-[acp] methyl ester. Reaction R10120.
8. 3-Hydroxypimeloyl-[acp] methyl ester => Enoylpimeloyl-[acp] methyl ester. Reaction R10121.
9. Enoylpimeloyl-[acp] methyl ester => Pimeloyl-[acyl-carrier protein] methyl ester. Enoylpimeloyl-[acp] methyl ester + NADPH + H+ <=> Pimeloyl-[acyl-carrier protein] methyl ester + NADP+ (R10122, EC 1.3.1.10). Catalysed by enoyl-[acyl-carrier protein] reductase I: fabI.
10. Pimeloyl-[acyl-carrier protein] methyl ester => Pimeloyl-[acyl-carrier protein]. Pimeloyl-[acyl-carrier protein] methyl ester + H2O <=> Pimeloyl-[acyl-carrier protein] + Methanol (R09725, EC 3.1.1.85). Catalysed by pimeloyl-[acyl-carrier protein] methyl ester esterase: bioH (EnteroDNA1_02458).

[Reaction sequence 6]
1. UMP <=> UDP. ATP + UMP <=> ADP + UDP (R00158, EC 2.7.4.22). Catalysed by uridylate kinase: pyrH (EnteroDNA1_03564).
2. UDP <=> UTP. ATP + UDP <=> ADP + UTP (R00156, EC 2.7.4.6). Catalysed by nucleoside-diphosphate kinase: ndk (EnteroDNA1_01649).
3. UTP => CTP. ATP + UTP + Ammonia <=> ADP + Orthophosphate + CTP (R00571, EC 6.3.4.2). Catalysed by CTP synthase: pyrG_2 (EnteroDNA1_01918). Alternatively: ATP + UTP + L-Glutamine + H2O <=> ADP + Orthophosphate + CTP + L-Glutamate (R00573, EC 6.3.4.2). Catalysed by CTP synthase: pyrG_2.
4. CTP <=> CDP. ATP + CDP <=> ADP + CTP (R00570, EC 2.7.4.6). Catalysed by nucleoside-diphosphate kinase: ndk.

[Reaction sequence 7]
1. Pimeloyl-[acyl-carrier protein] => 8-Amino-7-oxononanoate. Pimeloyl-[acyl-carrier protein] + L-Alanine <=> 8-Amino-7-oxononanoate + Acyl-carrier protein + CO2 (R10124, EC 2.3.1.47). Catalysed by 8-amino-7-oxononanoate synthase: bioF (EnteroDNA1_04062).
2. New starting compound: Pimeloyl-CoA => 8-Amino-7-oxononanoate. Pimeloyl-CoA + L-Alanine <=> 8-Amino-7-oxononanoate + CoA + CO2 (R03210, EC 2.3.1.47). Catalysed by 8-amino-7-oxononanoate synthase: bioF.
3. 8-Amino-7-oxononanoate => 7,8-Diaminononanoate. S-Adenosyl-L-methionine + 8-Amino-7-oxononanoate <=> S-Adenosyl-4-methylthio-2-oxobutanoate + 7,8-Diaminononanoate (R03231, EC 2.6.1.62). Catalysed by adenosylmethionine---8-amino-7-oxononanoate aminotransferase: bioA (EnteroDNA1_04060).
4. 7,8-Diaminononanoate => Dethiobiotin. ATP + 7,8-Diaminononanoate + CO2 <=> ADP + Orthophosphate + Dethiobiotin (R03182, EC 6.3.3.3). Catalysed by dethiobiotin synthetase: bioD1_1 (EnteroDNA1_00411), bioD1_2 (EnteroDNA1_04064).
5. Dethiobiotin => Biotin. Dethiobiotin + Sulfur donor + 2 S-Adenosyl-L-methionine + 2 e- + 2 H+ <=> Biotin + 2 L-Methionine + 2 5'-Deoxyadenosine (R01078, EC 2.8.1.6). Catalysed by biotin synthase: bioB (EnteroDNA1_04061).

[Reaction sequence 8]
1. Octanoyl-[acp] => [Lipoyl-carrier protein E2]-N6-octanoyl-L-lysine. Octanoyl-[acp] + Lipoyl-carrier protein E2 <=> [Lipoyl-carrier protein E2]-N6-octanoyl-L-lysine + Acyl-carrier protein (R12427, EC 2.3.1.181). Catalysed by lipoyl(octanoyl) transferase: lipB (EnteroDNA1_03949).
2. [Lipoyl-carrier protein E2]-N6-octanoyl-L-lysine => Enzyme N6-(dihydrolipoyl)lysine. [Lipoyl-carrier protein E2]-N6-octanoyl-L-lysine + [Fe-S] cluster scaffold protein carrying a [4Fe-4S]2+ cluster + 2 S-Adenosyl-L-methionine + 2 Reduced [2Fe-2S] ferredoxin + 8 H+ <=> Enzyme N6-(dihydrolipoyl)lysine + [Fe-S] cluster scaffold protein + 2 Hydrogen sulfide + 4 Fe2+ + 2 L-Methionine + 2 5'-Deoxyadenosine + 2 Oxidized [2Fe-2S] ferredoxin (R12423, EC 2.8.1.8). Catalysed by lipoyl synthase: lipA (EnteroDNA1_03947).
3. From the substrate of step 1: Octanoyl-[acp] => [Glycine cleavage system H]-N6-octanoyl-L-lysine. Octanoyl-[acp] + Glycine cleavage system H <=> [Glycine cleavage system H]-N6-octanoyl-L-lysine + Acyl-carrier protein (R12428, EC 2.3.1.181). Catalysed by lipoyl(octanoyl) transferase: lipB.
4. [Glycine cleavage system H]-N6-octanoyl-L-lysine => Dihydrolipoylprotein. [Glycine cleavage system H]-N6-octanoyl-L-lysine + [Fe-S] cluster scaffold protein carrying a [4Fe-4S]2+ cluster + 2 S-Adenosyl-L-methionine + 2 Reduced [2Fe-2S] ferredoxin + 8 H+ <=> Dihydrolipoylprotein + [Fe-S] cluster scaffold protein + 2 Hydrogen sulfide + 4 Fe2+ + 2 L-Methionine + 2 5'-Deoxyadenosine + 2 Oxidized [2Fe-2S] ferredoxin (R12424, EC 2.8.1.8). Catalysed by lipoyl synthase: lipA.

[Reaction sequence 9 (genes listed for only part of it)]
1. IMP => N6-(1,2-Dicarboxyethyl)-AMP. GTP + IMP + L-Aspartate <=> GDP + Orthophosphate + N6-(1,2-Dicarboxyethyl)-AMP (R01135, EC 6.3.4.4). Catalysed by adenylosuccinate synthase: purA (EnteroDNA1_03184).
2. N6-(1,2-Dicarboxyethyl)-AMP => AMP. N6-(1,2-Dicarboxyethyl)-AMP <=> Fumarate + AMP (R01083, EC 4.3.2.2). Catalysed by adenylosuccinate lyase: purB (EnteroDNA1_00168).
3. AMP => ADP. Reaction R00127 or R00333.
4. ADP => ATP. ATP + NDP <=> ADP + Nucleoside triphosphate (R00331, EC 2.7.4.6). Catalysed by nucleoside-diphosphate kinase: ndk.

[Reaction sequence 10]
1. L-Glutamate => gamma-L-Glutamyl-L-cysteine. ATP + L-Glutamate + L-Cysteine <=> ADP + Orthophosphate + gamma-L-Glutamyl-L-cysteine (R00894, EC 6.3.2.2). Catalysed by glutamate---cysteine ligase: gshA (EnteroDNA1_01831).
2. gamma-L-Glutamyl-L-cysteine => Glutathione. ATP + gamma-L-Glutamyl-L-cysteine + Glycine <=> ADP + Orthophosphate + Glutathione (R00497, EC 6.3.2.3). Catalysed by glutathione synthase: gshB (EnteroDNA1_02037).

[Reaction sequence 11 (genes listed for only part of it)]
1. GTP => 2,5-Diamino-6-(5-phospho-D-ribosylamino)pyrimidin-4(3H)-one. GTP + 4 H2O <=> Formate + 2,5-Diamino-6-(5-phospho-D-ribosylamino)pyrimidin-4(3H)-one + 2 Orthophosphate (R00425, EC 3.5.4.25). Catalysed by GTP cyclohydrolase II: ribA (EnteroDNA1_00860).
2. 2,5-Diamino-6-(5-phospho-D-ribosylamino)pyrimidin-4(3H)-one => 5-Amino-6-(5'-phosphoribosylamino)uracil. 2,5-Diamino-6-(5-phospho-D-ribosylamino)pyrimidin-4(3H)-one + H2O <=> 5-Amino-6-(5'-phosphoribosylamino)uracil + Ammonia (R03459, EC 3.5.4.26). Catalysed by diaminohydroxyphosphoribosylaminopyrimidine deaminase / 5-amino-6-(5-phosphoribosylamino)uracil reductase: ribD (EnteroDNA1_03716).
3. 5-Amino-6-(5'-phosphoribosylamino)uracil => 5-Amino-6-(5'-phospho-D-ribitylamino)uracil. 5-Amino-6-(5'-phospho-D-ribitylamino)uracil + NADP+ <=> 5-Amino-6-(5'-phosphoribosylamino)uracil + NADPH + H+ (R03458, EC 1.1.1.193). Catalysed by diaminohydroxyphosphoribosylaminopyrimidine deaminase / 5-amino-6-(5-phosphoribosylamino)uracil reductase: ribD.
4. 5-Amino-6-(5'-phospho-D-ribitylamino)uracil => 5-Amino-6-(1-D-ribitylamino)uracil. 5-Amino-6-(5'-phospho-D-ribitylamino)uracil + H2O <=> 5-Amino-6-(1-D-ribitylamino)uracil + Orthophosphate (R07280, EC 3.1.3.104). Catalysed by FMN hydrolase / 5-amino-6-(5-phospho-D-ribitylamino)uracil phosphatase: yigB (EnteroDNA1_02590).
5. New starting compound: D-Ribulose 5-phosphate => L-3,4-Dihydroxybutan-2-one 4-phosphate. D-Ribulose 5-phosphate <=> L-3,4-Dihydroxybutan-2-one 4-phosphate + Formate (R07281, EC 4.1.99.12). Catalysed by 3,4-dihydroxy 2-butanone 4-phosphate synthase: ribB (EnteroDNA1_02118).
6. 5-Amino-6-(1-D-ribitylamino)uracil + L-3,4-Dihydroxybutan-2-one 4-phosphate => 6,7-Dimethyl-8-(D-ribityl)lumazine. 5-Amino-6-(1-D-ribitylamino)uracil + L-3,4-Dihydroxybutan-2-one 4-phosphate <=> 6,7-Dimethyl-8-(D-ribityl)lumazine + 2 H2O + Orthophosphate (R04457, EC 2.5.1.78). Catalysed by 6,7-dimethyl-8-ribityllumazine synthase: ribE (EnteroDNA1_03717).
7. 6,7-Dimethyl-8-(D-ribityl)lumazine => Riboflavin. 2 6,7-Dimethyl-8-(D-ribityl)lumazine <=> Riboflavin + 5-Amino-6-(1-D-ribitylamino)uracil (R00066, EC 2.5.1.9). Catalysed by riboflavin synthase: ribC (EnteroDNA1_00308).
8. Riboflavin => FMN. Reaction R00549.
9. FMN => FAD. Reaction R00161.

[Reaction sequence 12 (genes listed for only part of it)]
1. Chorismate <=> Isochorismate (R01717, EC 5.4.4.2). Catalysed by menaquinone-specific isochorismate synthase: menF (EnteroDNA1_01452).
2. Isochorismate => 2-Succinyl-5-enolpyruvyl-6-hydroxy-3-cyclohexene-1-carboxylate. Isochorismate + 2-Oxoglutarate <=> 2-Succinyl-5-enolpyruvyl-6-hydroxy-3-cyclohexene-1-carboxylate + CO2 (R08165, EC 2.2.1.9). Catalysed by 2-succinyl-5-enolpyruvyl-6-hydroxy-3-cyclohexene-1-carboxylate synthase: menD (EnteroDNA1_01451).
3. 2-Succinyl-5-enolpyruvyl-6-hydroxy-3-cyclohexene-1-carboxylate => (1R,6R)-6-Hydroxy-2-succinylcyclohexa-2,4-diene-1-carboxylate. Reaction R08166.
4. (1R,6R)-6-Hydroxy-2-succinylcyclohexa-2,4-diene-1-carboxylate => 2-Succinylbenzoate. 2-Succinylbenzoate + H2O <=> (1R,6R)-6-Hydroxy-2-succinylcyclohexa-2,4-diene-1-carboxylate (R04031, EC 4.2.1.113). Catalysed by o-succinylbenzoate synthase: menC (EnteroDNA1_01448).
5. 2-Succinylbenzoate => 2-Succinylbenzoyl-CoA. ATP + 2-Succinylbenzoate + CoA <=> AMP + Diphosphate + 2-Succinylbenzoyl-CoA (R04030, EC 6.2.1.26). Catalysed by o-succinylbenzoate---CoA ligase: menE (EnteroDNA1_01447).
6. 2-Succinylbenzoyl-CoA => 1,4-Dihydroxy-2-naphthoyl-CoA. 2-Succinylbenzoyl-CoA <=> 1,4-Dihydroxy-2-naphthoyl-CoA + H2O (R07263, EC 4.1.3.36). Catalysed by naphthoate synthase: menB (EnteroDNA1_01449).
7. 1,4-Dihydroxy-2-naphthoyl-CoA => 1,4-Dihydroxy-2-naphthoate. 1,4-Dihydroxy-2-naphthoyl-CoA + H2O <=> 1,4-Dihydroxy-2-naphthoate + CoA (R07262, EC 3.1.2.28). Catalysed by 1,4-dihydroxy-2-naphthoyl-CoA hydrolase: ydiI (EnteroDNA1_00274).
8. 1,4-Dihydroxy-2-naphthoate + all-trans-Polyprenyl diphosphate => Demethylmenaquinol. all-trans-Polyprenyl diphosphate + 1,4-Dihydroxy-2-naphthoate <=> Demethylmenaquinol + Diphosphate + CO2 (R10757, EC 2.5.1.74). Catalysed by 1,4-dihydroxy-2-naphthoate polyprenyltransferase: menA (EnteroDNA1_02667).
9. Demethylmenaquinol => Menaquinol. Reaction R09736.

[Reaction sequence 13 (genes listed for only part of it)]
1. L-Glutamyl-tRNA(Glu) => (S)-4-Amino-5-oxopentanoate. Reaction R04109 (hemA), as in step 2 of reaction sequence 1.
2. (S)-4-Amino-5-oxopentanoate => 5-Aminolevulinate. Reaction R02272.
3. 5-Aminolevulinate => Porphobilinogen. Reaction R00036 (hemB), as in step 4 of reaction sequence 1.
4. Porphobilinogen => Hydroxymethylbilane. Reaction R00084 (hemC), as in step 5 of reaction sequence 1.
5. Hydroxymethylbilane => Uroporphyrinogen III. Reaction R03165 (hemD), as in step 6 of reaction sequence 1.
6. Uroporphyrinogen III => Precorrin 2. 2 S-Adenosyl-L-methionine + Uroporphyrinogen III <=> 2 S-Adenosyl-L-homocysteine + Precorrin 2 (R03194, EC 2.1.1.107). Catalysed by uroporphyrin-III C-methyltransferase / precorrin-2 dehydrogenase / sirohydrochlorin ferrochelatase: cysG_1 (EnteroDNA1_01906), cysG_2 (EnteroDNA1_02430); uroporphyrin-III C-methyltransferase: hemX (EnteroDNA1_02598).
7. Precorrin 2 => Sirohydrochlorin. Precorrin 2 + NAD+ <=> Sirohydrochlorin + NADH + H+ (R03947, EC 1.3.1.76). Catalysed by uroporphyrin-III C-methyltransferase / precorrin-2 dehydrogenase / sirohydrochlorin ferrochelatase: cysG_1, cysG_2.
8. Sirohydrochlorin => Siroheme. Siroheme + 2 H+ <=> Fe2+ + Sirohydrochlorin (R02864, EC 4.99.1.4). Catalysed by uroporphyrin-III C-methyltransferase / precorrin-2 dehydrogenase / sirohydrochlorin ferrochelatase: cysG_1, cysG_2.

[Reaction sequence 14 (genes listed for only part of it)]
1. L-Glutamine => Carbamoyl phosphate. 2 ATP + L-Glutamine + HCO3- + H2O <=> 2 ADP + Orthophosphate + L-Glutamate + Carbamoyl phosphate (R00575, EC 6.3.5.5). Catalysed by carbamoyl-phosphate synthase large subunit: carB (EnteroDNA1_03447); carbamoyl-phosphate synthase small subunit: carA (EnteroDNA1_03446).
2. Carbamoyl phosphate => N-Carbamoyl-L-aspartate. Carbamoyl phosphate + L-Aspartate <=> Orthophosphate + N-Carbamoyl-L-aspartate (R01397, EC 2.1.3.2). Catalysed by aspartate carbamoyltransferase catalytic subunit: pyrB (EnteroDNA1_03255); aspartate carbamoyltransferase regulatory subunit: pyrI (EnteroDNA1_03254).
3. N-Carbamoyl-L-aspartate => (S)-Dihydroorotate. Reaction R01993.
4. (S)-Dihydroorotate => Orotate. (S)-Dihydroorotate + Quinone <=> Orotate + Hydroquinone (R01868, EC 1.3.5.2). Catalysed by dihydroorotate dehydrogenase: pyrD (EnteroDNA1_04235).
5. Orotate + 5-Phospho-alpha-D-ribose 1-diphosphate => Orotidine 5'-phosphate. Orotidine 5'-phosphate + Diphosphate <=> Orotate + 5-Phospho-alpha-D-ribose 1-diphosphate (R01870, EC 2.4.2.10). Catalysed by orotate phosphoribosyltransferase: pyrE (EnteroDNA1_02877).
6. Orotidine 5'-phosphate => UMP. Orotidine 5'-phosphate <=> UMP + CO2 (R00965, EC 4.1.1.23). Catalysed by orotidine-5'-phosphate decarboxylase: pyrF (EnteroDNA1_00856).

[Reaction sequence 15 (genes listed for only part of it)]
1. L-Aspartate => Iminoaspartate. Reaction R00481 or R07410 or R07407.
2. Iminoaspartate => Quinolinate. Quinolinate + 2 H2O + Orthophosphate <=> Iminoaspartate + Glycerone phosphate (R04292, EC 2.5.1.72). Catalysed by quinolinate synthase: nadA (EnteroDNA1_04035).
3. Quinolinate => Nicotinate D-ribonucleotide. Nicotinate D-ribonucleotide + Diphosphate + CO2 <=> Quinolinate + 5-Phospho-alpha-D-ribose 1-diphosphate (R03348, EC 2.4.2.19). Catalysed by nicotinate-nucleotide pyrophosphorylase (carboxylating): nadC (EnteroDNA1_03509).
4. Nicotinate D-ribonucleotide => Deamino-NAD+. ATP + Nicotinate D-ribonucleotide <=> Diphosphate + Deamino-NAD+ (R03005, EC 2.7.7.18). Catalysed by nicotinate-nucleotide adenylyltransferase: nadD (EnteroDNA1_03957).
5. Deamino-NAD+ => NAD+. ATP + Deamino-NAD+ + Ammonia <=> AMP + Diphosphate + NAD+ (R00189, EC 6.3.1.5). Catalysed by NAD+ synthase: nadE (EnteroDNA1_00223).

[Reaction sequence 16 (genes listed for only part of it)]
1. L-Valine <=> 3-Methyl-2-oxobutanoic acid. L-Valine + 2-Oxoglutarate <=> 3-Methyl-2-oxobutanoic acid + L-Glutamate (R01214, EC 2.6.1.42). Catalysed by branched-chain amino acid aminotransferase: ilvE (EnteroDNA1_02627).
2. 3-Methyl-2-oxobutanoic acid => 2-Dehydropantoate. 5,10-Methylenetetrahydrofolate + 3-Methyl-2-oxobutanoic acid + H2O <=> Tetrahydrofolate + 2-Dehydropantoate (R01226, EC 2.1.2.11). Catalysed by 3-methyl-2-oxobutanoate hydroxymethyltransferase: panB (EnteroDNA1_03536).
3. 2-Dehydropantoate => (R)-Pantoate. Reaction R02472.
4. New starting compound: L-Aspartate => beta-Alanine. L-Aspartate <=> beta-Alanine + CO2 (R00489, EC 4.1.1.11). Catalysed by aspartate 1-decarboxylase: panD (EnteroDNA1_03534).
5. (R)-Pantoate + beta-Alanine => Pantothenate. ATP + (R)-Pantoate + beta-Alanine <=> AMP + Diphosphate + Pantothenate (R02473, EC 6.3.2.1). Catalysed by pantoate--beta-alanine ligase: panC (EnteroDNA1_03535).

[Reaction sequence 17 (genes listed for only part of it)]
1. GTP => (8S)-3',8-Cyclo-7,8-dihydroguanosine 5'-triphosphate. GTP + S-Adenosyl-L-methionine + Reduced acceptor <=> (8S)-3',8-Cyclo-7,8-dihydroguanosine 5'-triphosphate + 5'-Deoxyadenosine + L-Methionine + Acceptor (R09394, EC 4.1.99.22). Catalysed by GTP 3',8-cyclase: moaA (EnteroDNA1_04068).
2. (8S)-3',8-Cyclo-7,8-dihydroguanosine 5'-triphosphate => Precursor Z. (8S)-3',8-Cyclo-7,8-dihydroguanosine 5'-triphosphate + H2O <=> Precursor Z + Diphosphate (R11372, EC 4.6.1.17). Catalysed by cyclic pyranopterin monophosphate synthase: moaC (EnteroDNA1_04070).
3. Precursor Z => Molybdopterin. Precursor Z + 2 Thiocarboxy-[sulfur-carrier protein] <=> Molybdopterin + 2 Sulfur-carrier protein (R09395, EC 2.8.1.12). Catalysed by molybdopterin synthase catalytic subunit: moaE (EnteroDNA1_04072).
4. Molybdopterin => Adenylated molybdopterin. ATP + Molybdopterin <=> Diphosphate + Adenylated molybdopterin (R09726, EC 2.7.7.75). Catalysed by molybdopterin adenylyltransferase: moaB (EnteroDNA1_04069); molybdopterin adenylyltransferase: mog (EnteroDNA1_03432).
5. Adenylated molybdopterin => Molybdoenzyme molybdenum cofactor. Reaction R09735.

[Reaction sequence 18 (genes listed for only part of it)]
1. Tetrahydrofolate => 5,10-Methylenetetrahydrofolate. 5,10-Methylenetetrahydrofolate + Glycine + H2O <=> Tetrahydrofolate + L-Serine (R00945, EC 2.1.2.1). Catalysed by glycine hydroxymethyltransferase: glyA (EnteroDNA1_01673).
2. 5,10-Methylenetetrahydrofolate <=> 5,10-Methenyltetrahydrofolate. 5,10-Methylenetetrahydrofolate + NADP+ <=> 5,10-Methenyltetrahydrofolate + NADPH (R01220, EC 1.5.1.5). Catalysed by methylenetetrahydrofolate dehydrogenase (NADP+) / methenyltetrahydrofolate cyclohydrolase: folD (EnteroDNA1_03818).
3. 5,10-Methenyltetrahydrofolate <=> 10-Formyltetrahydrofolate. 5,10-Methenyltetrahydrofolate + H2O <=> 10-Formyltetrahydrofolate + H+ (R01655, EC 3.5.4.9). Catalysed by methylenetetrahydrofolate dehydrogenase (NADP+) / methenyltetrahydrofolate cyclohydrolase: folD.
4. 10-Formyltetrahydrofolate => Tetrahydrofolate. Reaction R00943.

[Further reactions]
  Cob(II)yrinate a,c diamide => Adenosyl cobyrinate a,c diamide. 2 ATP + 2 Cob(II)yrinate a,c diamide + [Reduced NADPH---hemoprotein reductase] <=> 2 Triphosphate + 2 Adenosyl cobyrinate a,c diamide + [Oxidized NADPH---hemoprotein reductase] (R12184, EC 2.5.1.17). Catalysed by cob(I)alamin adenosyltransferase: btuR (EnteroDNA1_00868).
  Coproporphyrin III => Fe-coproporphyrin III. Fe-coproporphyrin III + 2 H+ <=> Coproporphyrin III + Fe2+ (R11329, EC 4.99.1.9). Catalysed by protoporphyrin/coproporphyrin ferrochelatase: hemH.
  7,8-Dihydroneopterin => 6-(Hydroxymethyl)-7,8-dihydropterin. 7,8-Dihydroneopterin <=> Glycolaldehyde + 6-(Hydroxymethyl)-7,8-dihydropterin (R03504, EC 4.1.2.25). Catalysed by 7,8-dihydroneopterin aldolase/epimerase/oxygenase: folB (EnteroDNA1_02126).
  6-(Hydroxymethyl)-7,8-dihydropterin => Dihydropteroate. 6-(Hydroxymethyl)-7,8-dihydropterin + 4-Aminobenzoate <=> Dihydropteroate + H2O (R03066, EC 2.5.1.15). Catalysed by dihydropteroate synthase: folP (EnteroDNA1_02255).
  6-Hydroxymethyl-7,8-dihydropterin diphosphate => Dihydropteroate. 6-Hydroxymethyl-7,8-dihydropterin diphosphate + 4-Aminobenzoate <=> Diphosphate + Dihydropteroate (R03067, EC 2.5.1.15). Catalysed by dihydropteroate synthase: folP.
  Dihydrofolate <=> Tetrahydrofolate. Tetrahydrofolate + NAD+ <=> Dihydrofolate + NADH + H+ (R00936, EC 1.5.1.3). Catalysed by dihydrofolate reductase: folA (EnteroDNA1_03451).
  Dihydrofolate <=> Tetrahydrofolate. Tetrahydrofolate + NADP+ <=> Dihydrofolate + NADPH + H+ (R00939, EC 1.5.1.3). Catalysed by dihydrofolate reductase: folA.
  2-Polyprenylphenol => 2-Polyprenyl-6-hydroxyphenol. 2-Polyprenylphenol + Prephenate + Acceptor <=> 2-Polyprenyl-6-hydroxyphenol + Phenylpyruvate + CO2 + Reduced acceptor (R13439, EC 1.97.1.15). Catalysed by 2-(all-trans-polyprenyl)phenol 6-hydroxylase (prephenate) UbiU: yhbU_3 (EnteroDNA1_02236).
  5-Methoxy-2-methyl-3-(all-trans-polyprenyl)benzene-1,4-diol => 3-Demethylubiquinol. 5-Methoxy-2-methyl-3-(all-trans-polyprenyl)benzene-1,4-diol + Prephenate + Acceptor <=> 3-Demethylubiquinol + Phenylpyruvate + CO2 + Reduced acceptor (R13441, EC 1.97.1.15). Catalysed by 2-(all-trans-polyprenyl)phenol 6-hydroxylase (prephenate) UbiU: yhbU_3.
  UDP-glucose => UDP-glucuronate. UDP-glucose + H2O + 2 NAD+ <=> UDP-glucuronate + 2 NADH + 2 H+ (R00286, EC 1.1.1.22). Catalysed by UDPglucose 6-dehydrogenase: ugd (EnteroDNA1_01282).
  Pantetheine 4'-phosphate => Dephospho-CoA. ATP + Pantetheine 4'-phosphate <=> Diphosphate + Dephospho-CoA (R03035, EC 2.7.7.3). Catalysed by pantetheine-phosphate adenylyltransferase: coaD (EnteroDNA1_02885).
  Thiamin monophosphate => Thiamine. Thiamin monophosphate + H2O <=> Thiamine + Orthophosphate (R02135, EC 3.1.3.1). Catalysed by alkaline phosphatase: phoA (EnteroDNA1_03684).
  Pantothenate => D-4'-Phosphopantothenate. ATP + Pantothenate <=> ADP + D-4'-Phosphopantothenate (R03018, EC 2.7.1.33). Catalysed by type I pantothenate kinase: coaA (EnteroDNA1_02970).
  8-Amino-7-(carboxyamino)nonanoate => Dethiobiotin. 8-Amino-7-(carboxyamino)nonanoate + ATP <=> Dethiobiotin + ADP + Orthophosphate (R12934, EC 6.3.3.3). Catalysed by dethiobiotin synthetase: bioD1_1, bioD1_2.
  7,8-Dihydroneopterin 3'-triphosphate => 7,8-Dihydroneopterin. 7,8-Dihydroneopterin 3'-triphosphate + 3 H2O <=> 7,8-Dihydroneopterin + 3 Orthophosphate (R04620, EC 3.1.3.1). Catalysed by alkaline phosphatase: phoA.
  Chorismate => 4-Amino-4-deoxychorismate. Chorismate + L-Glutamine <=> 4-Amino-4-deoxychorismate + L-Glutamate (R01716, EC 2.6.1.85). Catalysed by para-aminobenzoate synthetase component II: pabA (EnteroDNA1_02423); para-aminobenzoate synthetase component I: pabB (EnteroDNA1_01052).
  4-Amino-4-deoxychorismate => 4-Aminobenzoate. 4-Amino-4-deoxychorismate <=> 4-Aminobenzoate + Pyruvate (R05553, EC 4.1.3.38). Catalysed by 4-amino-4-deoxychorismate lyase: pabC (EnteroDNA1_00132).
  Phylloquinone => Phylloquinol. Phylloquinone + NADH + H+ <=> Phylloquinol + NAD+ (R03816, EC 1.6.5.2). Catalysed by NAD(P)H dehydrogenase (quinone): ywrO_1 (EnteroDNA1_00488); NAD(P)H dehydrogenase (quinone): wrbA (EnteroDNA1_00047); NAD(P)H dehydrogenase (quinone): qorB (EnteroDNA1_03208).
  Heme => Heme O. Heme + H2O + trans,trans-Farnesyl diphosphate <=> Heme O + Diphosphate (R07411, EC 2.5.1.141). Catalysed by heme o synthase: cyoE (EnteroDNA1_03729).
  GTP => 7,8-Dihydroneopterin 3'-triphosphate. GTP + H2O <=> 7,8-Dihydroneopterin 3'-triphosphate + Formate (R00424, EC 3.5.4.16). Catalysed by GTP cyclohydrolase IA: folE (EnteroDNA1_01388).
  7,8-Dihydroneopterin 3'-triphosphate => 6-Pyruvoyltetrahydropterin. 7,8-Dihydroneopterin 3'-triphosphate <=> 6-Pyruvoyltetrahydropterin + Triphosphate (R04286, EC 4.2.3.12). Catalysed by 6-pyruvoyltetrahydropterin/6-carboxytetrahydropterin synthase: queD (EnteroDNA1_01911).
  4-Methyl-5-(2-phosphooxyethyl)thiazole + 4-Amino-5-hydroxymethyl-2-methylpyrimidine diphosphate => Thiamin monophosphate. 4-Amino-5-hydroxymethyl-2-methylpyrimidine diphosphate + 4-Methyl-5-(2-phosphooxyethyl)thiazole <=> Diphosphate + Thiamin monophosphate (R03223, EC 2.5.1.3). Catalysed by thiamine-phosphate pyrophosphorylase: thiE.
  Menaquinone => Menaquinol. Menaquinone + H+ + NADH <=> Menaquinol + NAD+ (R02964, EC 1.6.5.2). Catalysed by NAD(P)H dehydrogenase (quinone): ywrO_1; NAD(P)H dehydrogenase (quinone): wrbA; NAD(P)H dehydrogenase (quinone): qorB.
  NAD+ => NADP+. ATP + NAD+ <=> ADP + NADP+ (R00104, EC 2.7.1.23). Catalysed by NAD+ kinase: ppnK (EnteroDNA1_01737).
  Dihydrofolate <=> Folate. Dihydrofolate + NAD+ <=> Folate + NADH + H+ (R02235, EC 1.5.1.3). Catalysed by dihydrofolate reductase: folA.
  Folate => Tetrahydrofolate. Tetrahydrofolate + 2 NAD+ <=> Folate + 2 NADH + 2 H+ (R00937, EC 1.5.1.3). Catalysed by dihydrofolate reductase: folA.
  Folate => Tetrahydrofolate. Tetrahydrofolate + 2 NADP+ <=> Folate + 2 NADPH + 2 H+ (R00940, EC 1.5.1.3). Catalysed by dihydrofolate reductase: folA.
  Dihydrofolate <=> Folate. Dihydrofolate + NADP+ <=> Folate + NADPH + H+ (R02236, EC 1.5.1.3). Catalysed by dihydrofolate reductase: folA.
  5-(2-Hydroxyethyl)-4-methylthiazole => 4-Methyl-5-(2-phosphooxyethyl)thiazole. ATP + 5-(2-Hydroxyethyl)-4-methylthiazole <=> ADP + 4-Methyl-5-(2-phosphooxyethyl)thiazole (R04448, EC 2.7.1.50). Catalysed by hydroxyethylthiazole kinase: thiM (EnteroDNA1_01340).
  Enzyme N6-(dihydrolipoyl)lysine <=> Enzyme N6-(lipoyl)lysine. Enzyme N6-(dihydrolipoyl)lysine + NAD+ <=> Enzyme N6-(lipoyl)lysine + NADH + H+ (R07618, EC 1.8.1.4). Catalysed by dihydrolipoyl dehydrogenase: lpdA (EnteroDNA1_03518).
  Pyridoxal <=> Pyridoxal phosphate. ATP + Pyridoxal <=> ADP + Pyridoxal phosphate (R00174, EC 2.7.1.35). Catalysed by pyridoxine kinase: pdxY (EnteroDNA1_00336).
  L-Methionine => S-Adenosyl-L-methionine. Orthophosphate + Diphosphate + S-Adenosyl-L-methionine <=> ATP + L-Methionine + H2O (R00177, EC 2.5.1.6). Catalysed by S-adenosylmethionine synthetase: metK (EnteroDNA1_02032).
  Nicotinate => Nicotinate D-ribonucleotide. Nicotinate D-ribonucleotide + Diphosphate + ADP + Orthophosphate <=> Nicotinate + 5-Phospho-alpha-D-ribose 1-diphosphate + ATP + H2O + H+ (R01724, EC 6.3.4.21). Catalysed by nicotinate phosphoribosyltransferase: pncB (EnteroDNA1_04228).
  Cob(I)alamin => Cobamide coenzyme. ATP + Cob(I)alamin <=> Triphosphate + Cobamide coenzyme (R01492, EC 2.5.1.17). Catalysed by cob(I)alamin adenosyltransferase: btuR.
  Pyridoxine <=> Pyridoxine phosphate. ATP + Pyridoxine <=> ADP + Pyridoxine phosphate (R01909, EC 2.7.1.35). Catalysed by pyridoxine kinase: pdxY.
  L-Cysteine => [Enzyme]-S-sulfanylcysteine. [Enzyme]-cysteine + L-Cysteine <=> [Enzyme]-S-sulfanylcysteine + L-Alanine (R07460, EC 2.8.1.7). Catalysed by cysteine desulfurase: iscS (EnteroDNA1_01664).
  7,8-Dihydrobiopterin => Tetrahydrobiopterin. Tetrahydrobiopterin + NADP+ <=> 7,8-Dihydrobiopterin + NADPH + H+ (R11765, EC 1.5.1.3). Catalysed by dihydrofolate reductase: folA.

[Other genes on the map]
  folK (EnteroDNA1_03537): 2-amino-4-hydroxy-6-hydroxymethyldihydropteridine diphosphokinase [K00950; EC 2.7.6.3]

Name of this pathway: Biosynthesis of cofactors - Enterobacter sp. HK169
KEGG pathway enhk01240
Class: Pathway map

[Modules complete in this genome]
  Thiamine biosynthesis, prokaryotes, AIR (+ DXP/tyrosine) => TMP/TPP (M00127)
  Adenine ribonucleotide biosynthesis, IMP => ADP,ATP (M00049)
  Pyrimidine ribonucleotide biosynthesis, UMP => UDP/UTP,CDP/CTP (M00052)
  Ubiquinone biosynthesis, prokaryotes, chorismate (+ polyprenyl-PP) => ubiquinol (M00117)
  Glutathione biosynthesis, glutamate => glutathione (M00118)
  Coenzyme A biosynthesis, pantothenate => CoA (M00120)
  Heme biosynthesis, plants and bacteria, glutamate => heme (M00121)
  Biotin biosynthesis, pimeloyl-ACP/CoA => biotin (M00123)
  Pyridoxal phosphate biosynthesis, erythrose-4P => pyridoxal-P (M00124)
  Pimeloyl-ACP biosynthesis, BioC-BioH pathway, malonyl-ACP => pimeloyl-ACP (M00572)
  Lipoic acid biosynthesis, plants and bacteria, octanoyl-ACP => dihydrolipoyl-E2/H (M00881)
